One subsystem of model_thermotolerans_curado (saranicolesousa/S4WC), a genome-scale metabolic model of an organism or community that the file does not name: 3 reactions and 3 genes.
The model file names no subsystems; reactions are grouped by the subsystem or pathway that their identifiers have in BiGG, VMH, KEGG or MetaCyc, so a group may be only a fragment of its pathway.

1. D-Fructose 6-phosphate:D-glyceraldehyde-3-phosphate glycolaldehyde transferase (2.2.1.1)
   D-erythrose 4-phosphate(2-) + D-xylulose 5-phosphate <=> beta-D-fructofuranose 6-phosphate(2-) + D-glyceraldehyde 3-phosphate(2-)  (cytosol)
   Genes: XP_002554712.1

2. sedoheptulose 1.7-bisphosphate D-glyceraldehyde-3-phosphate-lyase (4.1.2.13)
   glycerone phosphate + D-erythrose 4-phosphate(2-) <=> sedoheptulose 1,7-bisphosphate(4-)  (cytosol)
   Genes: XP_002553069.1

3. Sedoheptulose 1.7-bisphosphate 1-phosphohydrolase (3.1.3.11|3.1.3.37)
   water + sedoheptulose 1,7-bisphosphate(4-) => hydrogenphosphate + sedoheptulose 7-phosphate(2-)  (cytosol)
   Genes: XP_002554479.1

Subsystem: Carbon fixation in photosynthetic organisms